AGORA2 Helicobacter pylori HP250AFiii: Aminobenzoate degradation
Organism: Helicobacter pylori HP250AFiii
3 reactions and 3 genes.
Reactions are grouped by the subsystem they have in other AGORA2 strains.

1. 4 hydroxybenzoate carboxy lyase phenol forming
   4-hydroxybenzoate + H+ ⇌ CO2 + Phenol  (cytoplasm)
   Genes: WP_001949460.1
   MetaNetX MNXR7063

2. 4-Nitrophenyl phosphate phosphohydrolase, EC 3.1.3.1, 3.1.3.2, 3.1.3.41
   4-nitrophenyl phosphate(2-) + H2O → H+ + phosphate + 4-Hydroxynitrobenzene, p-Nitrophenol  (cytoplasm)
   Genes: WP_001949347.1
   MetaNetX MNXR6332

3. Acylamide aminohydrolase, EC 3.5.1.4
   Benzamide + H2O → benzoate + Ammonium  (cytoplasm)
   Genes: HMPREF1439_RS09630
   MetaNetX MNXR93869